One subsystem of L_lactis_310 (DriesClose/Validation-PaRMMoSaHN), a genome-scale metabolic model of an organism or community that the file does not name: 4 reactions and 3 genes.

reaction | equation | compartment | EC | gene rule | PMID
trehalose 6-phosphate:phosphate b-D-glucosyltransferase | Phosphate + Trehalose 6-phosphate → D-glucose-6-phosphate + beta-D-Glucose 1-phosphate | cytosol | 2.4.1.216 | MAHDIM_02780 or MAHDIM_09445 | -
beta-D-Glucose 1-phosphate 1,6-phosphomutase | beta-D-Glucose 1-phosphate ⇌ beta-D-Glucose 6-phosphate | cytosol | 5.4.2.6 | MAHDIM_02785 | -
trehalose 6-phosphate:phosphate b-D-glucosyltransferase | Phosphate + Trehalose 6-phosphate → beta-D-Glucose 1-phosphate + 6-O-phosphonato-alpha-D-glucopyranose | cytosol | 2.4.1.216 | MAHDIM_02780 or MAHDIM_09445 | -
trehalose 6-phosphate:phosphate beta-D-glucosyltransferase | Phosphate + Trehalose 6-phosphate → beta-D-Glucose 1-phosphate + beta-D-Glucose 6-phosphate | cytosol | 2.4.1.216 | MAHDIM_02780 or MAHDIM_09445 | -

Genes: MAHDIM_02785, MAHDIM_02780, MAHDIM_09445

Subsystem: trehalose degradation III